One subsystem of AGORA2 Salmonella enterica subsp enterica serovar Enteritidis str CDC 2010K 1455, a genome-scale metabolic model of Salmonella enterica subsp enterica serovar Enteritidis str CDC 2010K 1455, version 2.01: 31 reactions and 33 genes.

1. acyl-CoA dehydrogenase (Isobutiryl-CoA), EC 1.3.8.1
   2 isobutyryl-CoA(4-) + O2 -> 2 2-Methylprop-2-enoyl-CoA + 2 H2O  (cytosol)
   Genes: SEEE1455_RS45540

2. 2-Methylpropanoyl-coa[c]:(acceptor) 2,3-oxidoreductase, EC 1.3.8.1, 1.3.8.7, 1.3.99.12
   FAD + isobutyryl-CoA(4-) <-> 2-Methylprop-2-enoyl-CoA + FADH2  (cytosol)
   Genes: SEEE1455_RS31965

3. dihydroxy-acid dehydratase (2,3-dihydroxy-3-methylbutanoate), EC 4.2.1.9
   (R)-2,3-Dihydroxy-3-methylbutanoate -> 3-methyl-2-oxobutanoate + H2O  (cytosol)
   Genes: 886724.3.1256.peg or 886724.3.78.peg

4. 3-methyl-2-oxobutanoate synthase, EC 2.3.3.13, 4.1.3.12
   3-Carboxy-3-hydroxy-4-methylpentanoate + CoA + H+ <-> 3-methyl-2-oxobutanoate + Acetyl-CoA + H2O  (cytosol)
   Genes: 886724.3.397.peg

5. Valine Transaminase, EC 2.6.1.42, 2.6.1.6
   2-Oxoglutarate + L-valine <-> 3-methyl-2-oxobutanoate + L-glutamate  (cytosol)
   Genes: 886724.3.79_18.peg

6. Valine-pyruvate aminotransferase, reversible, EC 2.6.1.66
   Pyruvate + L-valine <-> 3-methyl-2-oxobutanoate + L-alanine  (cytosol)
   Genes: 886724.3.1106.peg

7. Isoleucine Transaminase, EC 2.6.1.42
   2-Oxoglutarate + L-isoleucine <-> 3-methyl-2-oxopentanoate + L-glutamate  (cytosol)
   Genes: 886724.3.79_18.peg

8. 2-oxoisovalerate dehydrogenase (acylating; 3-methyl-2-oxopentanoate), EC 1.2.1.25
   3-methyl-2-oxopentanoate + CoA + NAD+ -> 2-methylbutanoyl-CoA(4-) + CO2 + NADH  (cytosol)

9. (S)-2-methylbutanoyl-coa[c]:acceptor 2,3-oxidoreductase, EC 1.3.8.1, 1.3.8.7, 1.3.99.12
   2-methylbutanoyl-CoA(4-) + FAD <-> 2-methylcrotonoyl-CoA(4-) + FADH2  (cytosol)
   Genes: SEEE1455_RS31965

10. (S)-2-methylbutanoyl-CoA:oxygen 2,3-oxidoreductase, EC 1.3.8.1
   2 2-methylbutanoyl-CoA(4-) + O2 -> 2 2-methylcrotonoyl-CoA(4-) + 2 H2O  (cytosol)
   Genes: SEEE1455_RS45540

11. Leucine Transaminase, EC 2.6.1.42, 2.6.1.6, 2.6.1.67
   2-Oxoglutarate + L-leucine <-> 4-methyl-2-oxopentanoate + L-glutamate  (cytosol)
   Genes: 886724.3.79_18.peg

12. 2-oxoisovalerate dehydrogenase (acylating; 4-methyl-2-oxopentaoate), EC 1.2.1.25
   4-methyl-2-oxopentanoate + CoA + NAD+ <-> CO2 + Isovaleryl-CoA + NADH  (cytosol)

13. 3 hydroxyisobutyrate dehydrogenase, EC 1.1.1.31
   3-hydroxy-2-methylpropanoate + NAD+ -> 2-methyl-3-oxopropanoate + H+ + NADH  (cytosol)
   Genes: SEEE1455_RS41125 or SEEE1455_RS23930

14. (2R,3S)-3-methylmalate:NAD+ oxidoreductase
   D-erythro-3-Methylmalate + NAD+ -> 2-Oxobutanoate + CO2 + NADH  (cytosol)
   Genes: 886724.3.398.peg

15. (S)-2-Aceto-2-hydroxybutanoate pyruvate-lyase (carboxylating), EC 2.2.1.6
   2-Oxobutanoate + Hydroxy ethyl Thiamin diphosphate <-> (S)-2-Aceto-2-hydroxybutanoate + Thiamine diphosphate  (cytosol)
   Genes: 886724.3.2948_6.peg or 886724.3.2949_7.peg or 886724.3.394_7.peg or 886724.3.395_6.peg or 886724.3.80_7.peg or 886724.3.81_6.peg

16. (S)-2-Aceto-2-hydroxybutanoate isomerase, EC 1.1.1.86, 5.4.99.3
   (S)-2-Aceto-2-hydroxybutanoate <-> (R)-3-Hydroxy-3-methyl-2-oxopentanoate  (cytosol)
   Genes: SEEE1455_RS24280

17. (R)-2,3-Dihydroxy-3-methylpentanoate:NADP+ oxidoreductase, EC 1.1.1.86
   (R)-2,3-Dihydroxy-3-methylpentanoate + NADP+ <-> (R)-3-Hydroxy-3-methyl-2-oxopentanoate + H+ + NADPH  (cytosol)
   Genes: SEEE1455_RS24280

18. ketol-acid reductoisomerase (2-Acetolactate), EC 1.1.1.86
   (S)-2-Aceto-2-hydroxybutanoate + H+ + NADPH <-> (R)-2,3-Dihydroxy-3-methylpentanoate + NADP+  (cytosol)
   Genes: 886724.3.73.peg

19. Dihydroxy-acid dehydratase (2,3-dihydroxy-3-methylpentanoate), EC 4.2.1.9
   (R)-2,3-Dihydroxy-3-methylpentanoate -> 3-methyl-2-oxopentanoate + H2O  (cytosol)
   Genes: 886724.3.1256.peg or 886724.3.78.peg

20. pyruvatethiamin diphosphate acetaldehydetransferase, EC 2.2.1.6
   H+ + Pyruvate + Thiamine diphosphate -> CO2 + Hydroxy ethyl Thiamin diphosphate  (cytosol)
   Genes: SEEE1455_RS41235 or ((SEEE1455_RS37645 or SEEE1455_RS25795 or SEEE1455_RS24315) and (SEEE1455_RS25800 or SEEE1455_RS37640 or SEEE1455_RS24320)) or SEEE1455_RS25610

21. 2-Acetolactate pyruvate-lyase (carboxylating), EC 2.2.1.6
   (S)-2-Acetolactate + Thiamine diphosphate <-> Hydroxy ethyl Thiamin diphosphate + Pyruvate  (cytosol)
   Genes: 886724.3.2948_6.peg or 886724.3.2949_7.peg or 886724.3.394_7.peg or 886724.3.395_6.peg or 886724.3.80_7.peg or 886724.3.81_6.peg

22. Lipoamide synthase, EC 1.2.4.1
   S-Acetyldihydrolipoamide + Thiamine diphosphate -> Hydroxy ethyl Thiamin diphosphate + lipoamide  (cytosol)
   Genes: SEEE1455_RS25610

23. 3-isopropylmalate dehydrogenase (EC 1.1.1.85)
   3-Carboxy-2-hydroxy-4-methylpentanoate + NAD+ <-> 3-Carboxy-4-methyl-2-oxopentanoate + H+ + NADH  (cytosol)
   Genes: 886724.3.398.peg

24. 2-Oxo-4-methyl-3-carboxypentanoate decarboxylation, EC 1.1.1.85
   3-Carboxy-4-methyl-2-oxopentanoate + H+ -> 4-methyl-2-oxopentanoate + CO2  (cytosol)

25. 3-isopropylmalate dehydratase, EC 4.2.1.33
   3-Carboxy-2-hydroxy-4-methylpentanoate <-> 2-Isopropylmaleate + H2O  (cytosol)
   Genes: 886724.3.399_15.peg or 886724.3.400_16.peg or 886724.3.4625_16.peg or 886724.3.4626_15.peg

26. 2-isopropylmalate hydratase, EC 4.2.1.33
   2-Isopropylmaleate + H2O <-> 3-Carboxy-3-hydroxy-4-methylpentanoate  (cytosol)
   Genes: 886724.3.399_15.peg or 886724.3.400_16.peg or 886724.3.4625_16.peg or 886724.3.4626_15.peg

27. ketol-acid reductoisomerase (2,3-dihydroxy-3-methylbutanoate), EC 1.1.1.86
   (R)-2,3-Dihydroxy-3-methylbutanoate + NADP+ <-> (S)-2-Acetolactate + H+ + NADPH  (cytosol)
   Genes: 886724.3.73.peg

28. (S)-2-Acetolactate isomerase, EC 5.4.99.3, 1.1.1.86
   (S)-2-Acetolactate <-> 2-Oxo-3-hydroxyisovalerate  (cytosol)
   Genes: 886724.3.73.peg

29. ketol-acid reductoisomerase (2,3-dihydroxy-3-methylbutanoate), EC 1.1.1.86
   (R)-2,3-Dihydroxy-3-methylbutanoate + NADP+ <-> 2-Oxo-3-hydroxyisovalerate + H+ + NADPH  (cytosol)
   Genes: 886724.3.73.peg

30. 2-Methylacetyl-CoA thiolase, EC 2.3.1.16
   2-methylacetoacetyl-CoA(4-) + CoA -> Acetyl-CoA + Propanoyl-CoA  (cytosol)
   Genes: SEEE1455_RS41130 or SEEE1455_RS23935

31. methylmalonate-semialdehyde dehydrogenase (propanol), EC 1.2.1.27
   CoA + NAD+ + Propanal -> H+ + NADH + Propanoyl-CoA  (cytosol)
   Genes: SEEE1455_RS39025

Subsystem: Valine, leucine, and isoleucine metabolism